Streptomycin biosynthesis - Bifidobacterium animalis subsp. lactis Bl12
KEGG pathway bani00521
Organism: Bifidobacterium animalis subsp. lactis Bl12 (Prokaryotes > Bacteria > Actinomycetota > Bifidobacterium)
Projected from a reference pathway through KEGG orthologs, so not all of it need apply to this organism.
Class: Metabolism > Biosynthesis of other secondary metabolites

Streptomycin is an aminocyclitol-aminoglycoside antibiotic produced by Streptomyces griseus. Streptomycin consists of aminocyclitol (streptidine), 6-deoxyhexose (streptose), and N-methyl-L-glucosamine moieties, which are formed by independent biosynthetic pathways. All of the moieties are derived from D-glucose. The streptidine moiety is synthesized via myo-inositol, which is then oxidized at C-1 and transaminated to give scyllo-inosamine. After phosphorylation, the compound is transamidinated by arginine. The same procedure is repeated at the C-3 position. The streptose moiety is made from D-glucose via a dTDP-glucose pathway. The exact biosynthetic route for the N-methyl-L-glucosamine moiety is unknown, though the biosynthetic gene cluster have been proposed.

## dTDP-L-Rha biosynthesis, Glc-1P => dTDP-L-Rha (module M00793, complete in this genome)
(1) D-Glucose 1-phosphate => dTDP-glucose. dTTP + D-Glucose 1-phosphate <=> Diphosphate + dTDP-glucose (R02328, EC 2.7.7.24). Catalysed by glucose-1-phosphate thymidylyltransferase: rfbA (BL12_06895).
(2) dTDP-glucose => dTDP-4-oxo-6-deoxy-D-glucose. dTDP-glucose <=> dTDP-4-oxo-6-deoxy-D-glucose + H2O (R06513, EC 4.2.1.46). Catalysed by dTDP-glucose 4,6-dehydratase: rfbB (BL12_06905).
(3) dTDP-4-oxo-6-deoxy-D-glucose <=> dTDP-4-dehydro-beta-L-rhamnose (R06514, EC 5.1.3.13). Catalysed by dTDP-4-dehydrorhamnose 3,5-epimerase/reductase: BL12_06900.
(4) dTDP-4-dehydro-beta-L-rhamnose => dTDP-L-rhamnose. dTDP-L-rhamnose + NADP+ <=> dTDP-4-dehydro-beta-L-rhamnose + NADPH + H+ (R02777, EC 1.1.1.133). Catalysed by dTDP-4-dehydrorhamnose 3,5-epimerase/reductase: BL12_06900.

## Further reactions
D-Glucose 1-phosphate <=> D-Glucose 6-phosphate (R08639, EC 5.4.2.2). Catalysed by phosphoglucomutase: pgm (BL12_02140).
D-Glucose 6-phosphate <=> 1D-myo-Inositol 3-phosphate (R07324, EC 5.5.1.4). Catalysed by myo-inositol-1-phosphate synthase: BL12_01100.
1D-myo-Inositol 3-phosphate => myo-Inositol. 1D-myo-Inositol 3-phosphate + H2O <=> myo-Inositol + Orthophosphate (R01187, EC 3.1.3.25). Catalysed by myo-inositol-1(or 4)-monophosphatase: BL12_03200.

## Modules complete in this genome
dTDP-L-Rha biosynthesis, Glc-1P => dTDP-L-Rha (M00793)
